Vitamin B12 and protoheme metabolism in an organism or community that the file does not name
Subsystem of SRR9222073.asm1 (Gibbons-Lab/2021_microbiome_course_data), a genome-scale metabolic model of an organism or community that the file does not name. It holds 3 reactions and 3 genes.
The model file names no subsystems; reactions are grouped by the subsystem or pathway that their identifiers have in BiGG, VMH, KEGG or MetaCyc, so a group may be only a fragment of its pathway.

1. GDOCBIK
   Adenosyl cobinamide + GTP <-> Adenosyl cobinamide phosphate + GDP + H+  (cytosol)
   Genes: k79_23_57

2. SAMU3
   S-Adenosyl-L-methionine + 7 H+ + Uroporphyrinogen III -> S-Adenosyl-L-homocysteine + Precorrin-1  (cytosol)
   Genes: k79_26_5 or k79_26_7

3. ALMPC
   S-Adenosyl-L-methionine + Precorrin-1 -> S-Adenosyl-L-homocysteine + Dihydrosirohydrochlorin + 8 H+  (cytosol)
   Genes: k79_26_5